GCA_003086385-draft (mjrimon/Sulfolobus-panGEM): Dummy subsystem
Organism: an organism or community that the file does not name
5 reactions and 1 gene.

1. Glycerone phosphate phosphohydrolase (alkaline optimum), EC 3.1.3.1
   H2O + Glycerone-phosphate => Phosphate + Glycerone  (cytosol)
   Genes: PVU68077.1
   KEGG R01010; MetaNetX MNXR95764

2. thiamin monophosphate phosphohydrolase, EC 3.1.3.1
   H2O + Thiamine phosphate => Phosphate + Thiamin  (cytosol)
   Genes: PVU68077.1
   KEGG R02135; MetaNetX MNXR104823

3. 4-Nitrophenyl phosphate phosphohydrolase, EC 3.1.3.1
   H2O + 4-Nitrophenyl phosphate => Phosphate + PNP  (cytosol)
   Genes: PVU68077.1
   KEGG R03024; MetaNetX MNXR107896

4. 2-Amino-4-hydroxy-6-(erythro-1,2,3-trihydroxypropyl) dihydropteridine triphosphate phosphohydrolase (alkaline optimum), EC 3.1.3.1
   3 H2O + 7,8-Dihydroneopterin 3'-triphosphate => 2 H+ + 3 Phosphate + Dihydroneopterin  (cytosol)
   Genes: PVU68077.1
   MetaNetX MNXR95665

5. alkaline phosphatase, EC 3.1.3.1
   H2O + ethylphosphate => Phosphate + Ethanol  (cytosol)
   Genes: PVU68077.1